biotin biosynthesis from 8-amino-7-oxononanoate I in an organism or community that the file does not name
Subsystem of UTI89 (PaulineGHG/aucomana), a genome-scale metabolic model of an organism or community that the file does not name. It holds 4 reactions and 4 genes.

- S-adenosyl-L-methionine + (8S)-8-amino-7-oxononanoate <=> S-adenosyl-4-methylsulfanyl-2-oxobutanoate + (7R,8S)-diaminononanoate in the cytosol. adenosylmethionine-8-amino-7-oxononanoate aminotransferase, encoded by UTI89_C0772.
- (7R,8S)-diaminononanoate + CO2 + ATP => dethiobiotin + phosphate + ADP + 3 H+ in the cytosol. dethiobiotin synthetase, encoded by (UTI89_C1780) or (UTI89_C0776).
- S-adenosyl-L-methionine + a sulfurated + dethiobiotin + 2 a reduced [2Fe-2S] ferredoxin + H+ => an unsulfurated + 4,5-secobiotin + 5'-deoxyadenosine + L-methionine + 2 an oxidized [2Fe-2S] ferredoxin in the cytosol. biotin synthase, encoded by UTI89_C0773.
- S-adenosyl-L-methionine + 4,5-secobiotin => biotin + 5'-deoxyadenosine + L-methionine + H+ in the cytosol. biotin synthase, encoded by UTI89_C0773.